One subsystem of Model Exported from COBRA Toolbox (rangel10/tesis-repo), a genome-scale metabolic model of Saccharomyces cerevisiae S288C: 154 reactions and 100 genes.

- 2 methylbutyl acetate [cytoplasm] => 2 methylbutyl acetate [extracellular space]. 2 methylbutyl transport  extracellular, no gene assigned.
- 2 methylbutyraldehyde [cytoplasm] <=> 2 methylbutyraldehyde [extracellular space]. 2 Methylbutanal transport  extracellular, no gene assigned.
- 2 methyl 1 butanol [cytoplasm] <=> 2 methyl 1 butanol [extracellular space]. 2 methyl 1 butanol transport  extracellular, no gene assigned.
- 2 methylpropanal [cytoplasm] <=> 2 methylpropanal [extracellular space]. 2 methylpropanal transport  extracellular, no gene assigned.
- 2 phenylethanol [extracellular space] <=> 2 phenylethanol [cytoplasm]. 2 phenylethanol reversible transport, no gene assigned.
- 3-Carboxy-3-hydroxy-4-methylpentanoate [cytoplasm] <=> 3-Carboxy-3-hydroxy-4-methylpentanoate [extracellular space]. 2 Isopropylmalate transport  diffusion, no gene assigned.
- 3 Methylbutanal [cytoplasm] <=> 3 Methylbutanal [extracellular space]. 3 methylbutanal transport  extracellular, no gene assigned.
- (S)-3-Methyl-2-oxopentanoate [extracellular space] <=> (S)-3-Methyl-2-oxopentanoate [cytoplasm]. 3mop reversible trasport, no gene assigned.
- 4-Aminobenzoate [cytoplasm] <=> 4-Aminobenzoate [extracellular space]. 4 Aminobenzoate mitochondrial transport via diffusion, no gene assigned.
- 5-Amino-4-oxopentanoate [extracellular space] + H+ [extracellular space] => 5-Amino-4-oxopentanoate [cytoplasm] + H+ [cytoplasm]. 5 Aminolevulinate transport in via proton symport, encoded by UGA4 [YDL210W].
- 8-Amino-7-oxononanoate [extracellular space] + H+ [extracellular space] <=> 8-Amino-7-oxononanoate [cytoplasm] + H+ [cytoplasm]. 8 Amino 7 oxononanoate reversible transport via proton symport, encoded by BIO5 [YNR056C].
- L Arabinitol [extracellular space] <=> L Arabinitol [cytoplasm]. L arabinitol transport via passive diffusion, no gene assigned.
- 4-Aminobutanoate [extracellular space] + H+ [extracellular space] <=> 4-Aminobutanoate [cytoplasm] + H+ [cytoplasm]. 4 aminobutyrate reversible transport in via proton symport, encoded by PUT4 [YOR348C] or UGA4 [YDL210W].
- Acetaldehyde [extracellular space] <=> Acetaldehyde [cytoplasm]. Acetaldehyde reversible transport, no gene assigned.
- Acetic ester [cytoplasm] => Acetic ester [extracellular space]. Acetic ester transport  extracellular, no gene assigned.
- Acetate [extracellular space] + H+ [extracellular space] <=> Acetate [cytoplasm] + H+ [cytoplasm]. Acetate reversible transport via proton symport, encoded by BPH1 [YCR032W].
- Acetate [extracellular space] <=> Acetate [cytoplasm]. Acetate transporter, encoded by ADY2 [YCR010C].
- Adenine [extracellular space] + H+ [extracellular space] => Adenine [cytoplasm] + H+ [cytoplasm]. Adenine transport in via proton symport, encoded by FCY2 [YER056C] or FCY21 [YER060W] or FCY22 [YER060W_A] or TPN1 [YGL186C].
- Adenosine [extracellular space] + H+ [extracellular space] => Adenosine [cytoplasm] + H+ [cytoplasm]. Adenosine transport in via proton symport, encoded by FUN26 [YAL022C].
- L-Alanine [extracellular space] + H+ [extracellular space] <=> L-Alanine [cytoplasm] + H+ [cytoplasm]. L alanine reversible transport via proton symport, encoded by GAP1 [YKR039W] or DIP5 [YPL265W] or AGP1 [YCL025C] or TAT2 [YOL020W] or PUT4 [YOR348C].
- Allantoin [extracellular space] => Allantoin [cytoplasm]. Allantoin irreversible uniport, encoded by DAL4 [YIR028W].
- Allantoate [extracellular space] => Allantoate [cytoplasm]. Allantoate irreversible uniport, encoded by DAL5 [YJR152W].
- S-Adenosyl-L-methionine [extracellular space] + H+ [extracellular space] => S-Adenosyl-L-methionine [cytoplasm] + H+ [cytoplasm]. S adenosyl L methionine transport in via proton symport, encoded by SAM3 [YPL274W].
- D Arabinose [extracellular space] <=> D Arabinose [cytoplasm]. D arabinose reversible transport, no gene assigned.
- L-Arabinose [extracellular space] <=> L-Arabinose [cytoplasm]. L arabinoase extracellular transport, no gene assigned.
- L-Arginine [extracellular space] + H+ [extracellular space] <=> L-Arginine [cytoplasm] + H+ [cytoplasm]. L arganine reversible transport via proton symport, encoded by GAP1 [YKR039W] or CAN1 [YEL063C] or ALP1 [YNL270C].
- L-Asparagine [extracellular space] + H+ [extracellular space] <=> L-Asparagine [cytoplasm] + H+ [cytoplasm]. L asparagine reversible transport via proton symport, encoded by GAP1 [YKR039W] or AGP1 [YCL025C] or GNP1 [YDR508C] or DIP5 [YPL265W].
- L-Aspartate [extracellular space] + H+ [extracellular space] <=> L-Aspartate [cytoplasm] + H+ [cytoplasm]. L aspartate reversible transport via proton symport, encoded by AGP3 [YFL055W] or GAP1 [YKR039W] or DIP5 [YPL265W].
- ATP [cytoplasm] + H2O [cytoplasm] => ADP [cytoplasm] + H+ [extracellular space] + Phosphate [cytoplasm]. ATPase  cytosolic (EC 3.6.1.15, 3.6.1.3, 3.6.1.5), encoded by (PMP1 [YCR024C_A] and PMP2 [YEL017C_A] and PMA1 [YGL008C]) or (PMP1 [YCR024C_A] and PMP2 [YEL017C_A] and PMA2 [YPL036W]).
- R R 2 3 Butanediol [cytoplasm] <=> R R 2 3 Butanediol [extracellular space]. R R  butanediol transport, no gene assigned.
- Biotin [extracellular space] + H+ [extracellular space] => Biotin [cytoplasm] + H+ [cytoplasm]. Biotin uptake, encoded by VHT1 [YGR065C].
- Choline [extracellular space] + H+ [extracellular space] => Choline [cytoplasm] + H+ [cytoplasm]. Choline transport via proton symport, encoded by HNM1 [YGL077C].
- Citrate [extracellular space] + H+ [extracellular space] <=> Citrate [cytoplasm] + H+ [cytoplasm]. Citrate reversible transport via symport, no gene assigned.
- CO2 [extracellular space] <=> CO2 [cytoplasm]. CO2 transporter via diffusion, no gene assigned.
- L-Carnitine [extracellular space] <=> L-Carnitine [cytoplasm]. L carnitine reversible transport, encoded by AGP2 [YBR132C].
- Cytosine [extracellular space] + H+ [extracellular space] => Cytosine [cytoplasm] + H+ [cytoplasm]. Cytosine transport in via proton symport, encoded by FCY2 [YER056C] or FCY21 [YER060W] or FCY22 [YER060W_A] or TPN1 [YGL186C].
- L-Cysteine [extracellular space] + H+ [extracellular space] <=> L-Cysteine [cytoplasm] + H+ [cytoplasm]. L cysteine reversible transport via proton symport, encoded by GAP1 [YKR039W] or GNP1 [YDR508C] or BAP2 [YBR068C] or BAP3 [YDR046C] or TAT1 [YBR069C] or TAT2 [YOL020W].
- Cytidine [extracellular space] + H+ [extracellular space] => Cytidine [cytoplasm] + H+ [cytoplasm]. Cytidine transport in via proton symport, encoded by FUN26 [YAL022C].
- Deoxyadenosine [extracellular space] + H+ [extracellular space] => Deoxyadenosine [cytoplasm] + H+ [cytoplasm]. Deoxyadenosine transport in via proton symport, no gene assigned.
- 7,8-Diaminononanoate [extracellular space] + H+ [extracellular space] <=> 7,8-Diaminononanoate [cytoplasm] + H+ [cytoplasm]. 7 8 Diaminononanoate reversible transport via proton symport, no gene assigned.
- Deoxycytidine [extracellular space] + H+ [extracellular space] => Deoxycytidine [cytoplasm] + H+ [cytoplasm]. Deoxycytidine transport in via proton symport, no gene assigned.
- Deoxyguanosine [extracellular space] + H+ [extracellular space] => Deoxyguanosine [cytoplasm] + H+ [cytoplasm]. Deoxyguanosine transport in via proton symport, no gene assigned.
- Deoxyinosine [extracellular space] + H+ [extracellular space] => Deoxyinosine [cytoplasm] + H+ [cytoplasm]. Deoxyinosine transport in via proton symport, no gene assigned.
- DTTP [extracellular space] <=> DTTP [cytoplasm]. DTTP reversible uniport, no gene assigned.
- Deoxyuridine [extracellular space] + H+ [extracellular space] => Deoxyuridine [cytoplasm] + H+ [cytoplasm]. Deoxyuridine transport in via proton symport, no gene assigned.
- H+ [extracellular space] + D-Lactate [extracellular space] <=> H+ [cytoplasm] + D-Lactate [cytoplasm]. D lactate transport via proton symport, encoded by JEN1 [YKL217W].
- Episterol [extracellular space] <=> Episterol [cytoplasm]. Episterol reversible transport, encoded by AUS1 [YOR011W] or PDR11 [YIL013C].
- Ergosterol [extracellular space] <=> Ergosterol [cytoplasm]. Ergosterol reversible transport, encoded by PDR11 [YIL013C] or AUS1 [YOR011W].
- Ethanolamine [extracellular space] <=> Ethanolamine [cytoplasm]. Ethanolamine transport via diffusion  extracellular, no gene assigned.
- Ethanol [extracellular space] <=> Ethanol [cytoplasm]. Ethanol reversible transport, no gene assigned.
- Fe2+ [extracellular space] => Fe2+ [cytoplasm]. Iron  II  transport, encoded by FET4 [YMR319C].
- Fecosterol [extracellular space] <=> Fecosterol [cytoplasm]. Fecosterol reversible transport, encoded by AUS1 [YOR011W] or PDR11 [YIL013C].
- Formate [extracellular space] <=> Formate [cytoplasm]. Formate transport via diffusion, no gene assigned.
- D-Fructose [extracellular space] + H+ [extracellular space] => D-Fructose [cytoplasm] + H+ [cytoplasm]. D fructose transport in via proton symport, encoded by HXT1 [YHR094C] or HXT10 [YFL011W] or HXT11 [YOL156W] or HXT13 [YEL069C] or HXT15 [YDL245C] or HXT16 [YJR158W] or HXT17 [YNR072W] or HXT2 [YMR011W] or HXT3 [YDR345C] or HXT4 [YHR092C] or HXT5 [YHR096C] or HXT6 [YDR343C] or HXT7 [YDR342C] or HXT8 [YJL214W] or HXT9 [YJL219W].
- Fumarate [extracellular space] + H+ [extracellular space] <=> Fumarate [cytoplasm] + H+ [cytoplasm]. Fumarate reversible transport via symport, no gene assigned.
- Sn-Glycero-3-phosphocholine [extracellular space] <=> Sn-Glycero-3-phosphocholine [cytoplasm]. Glycero 3 phosphocholine transport  extracellular to cytosol, encoded by GIT1 [YCR098C].
- Sn-Glycero-3-phospho-1-inositol [extracellular space] <=> Sn-Glycero-3-phospho-1-inositol [cytoplasm]. Glycero 3 phospho 1 inositol transport  extracellular to cytosol, encoded by GIT1 [YCR098C].
- D-Galactose [extracellular space] + H+ [extracellular space] => D-Galactose [cytoplasm] + H+ [cytoplasm]. D galactose transport in via proton symport, encoded by GAL2 [YLR081W] or HXT10 [YFL011W] or HXT11 [YOL156W] or HXT14 [YNL318C] or HXT9 [YJL219W] or STL1 [YDR536W].
- D-Glucosamine 6-phosphate [extracellular space] <=> D-Glucosamine 6-phosphate [cytoplasm]. D glucosamine 6 phosphate reversible uniport, no gene assigned.
- Glycolaldehyde [extracellular space] <=> Glycolaldehyde [cytoplasm]. Glycoaldehydye reversible transport, no gene assigned.
- D-Glucose [extracellular space] => D-Glucose [cytoplasm]. Glucose transport  uniport, encoded by HXT4 [YHR092C] or GAL2 [YLR081W] or HXT11 [YOL156W] or STL1 [YDR536W] or HXT1 [YHR094C] or HXT13 [YEL069C] or HXT15 [YDL245C] or HXT16 [YJR158W] or HXT10 [YFL011W] or HXT17 [YNR072W] or HXT2 [YMR011W] or HXT3 [YDR345C] or HXT5 [YHR096C] or HXT6 [YDR343C] or HXT7 [YDR342C] or HXT8 [YJL214W] or HXT9 [YJL219W].
- L-Glutamine [extracellular space] + H+ [extracellular space] <=> L-Glutamine [cytoplasm] + H+ [cytoplasm]. L glutamine reversible transport via proton symport, encoded by GAP1 [YKR039W] or AGP1 [YCL025C] or GNP1 [YDR508C] or DIP5 [YPL265W].
- L-Glutamate [extracellular space] + H+ [extracellular space] <=> L-Glutamate [cytoplasm] + H+ [cytoplasm]. L glutamate transport via proton symport  reversible, encoded by AGP3 [YFL055W] or STL1 [YDR536W] or GAP1 [YKR039W] or AGP1 [YCL025C] or DIP5 [YPL265W].
- Glyoxylate [cytoplasm] <=> Glyoxylate [extracellular space]. Glyoxylate transport, no gene assigned.
- Glycine [extracellular space] + H+ [extracellular space] <=> Glycine [cytoplasm] + H+ [cytoplasm]. Glycine reversible transport via proton symport, encoded by GAP1 [YKR039W] or TAT2 [YOL020W] or DIP5 [YPL265W] or PUT4 [YOR348C].
- Guanosine [extracellular space] + H+ [extracellular space] => Guanosine [cytoplasm] + H+ [cytoplasm]. Guanosine transport in via proton symport, no gene assigned.
- Oxidized glutathione [extracellular space] => Oxidized glutathione [cytoplasm]. Oxidized glutathione irreversible uniport, no gene assigned.
- Reduced glutathione [extracellular space] => Reduced glutathione [cytoplasm]. Glutathione transport, encoded by OPT1 [YJL212C].
- Guanine [extracellular space] + H+ [extracellular space] <=> Guanine [cytoplasm] + H+ [cytoplasm]. Guanine reversible transport via proton symport, encoded by FCY2 [YER056C] or FCY21 [YER060W] or FCY22 [YER060W_A] or TPN1 [YGL186C].
- H2O [extracellular space] <=> H2O [cytoplasm]. H2O transport via diffusion, encoded by AQY1 [YPR192W] or AQY2 [YLL052C].
- Hexadecanoate (n-C16:0) [extracellular space] => Hexadecanoate (n-C16:0) [cytoplasm]. Hexadecanoate  n C160  transport in via uniport, no gene assigned.
- Hexadecenoate (n-C16:1) [extracellular space] => Hexadecenoate (n-C16:1) [cytoplasm]. Hexadecenoate  n C161  transport in via uniport, no gene assigned.
- H+ [extracellular space] + L-Histidine [extracellular space] <=> H+ [cytoplasm] + L-Histidine [cytoplasm]. L histidine reversible transport via proton symport, encoded by HIP1 [YGR191W] or GAP1 [YKR039W] or AGP1 [YCL025C] or TAT1 [YBR069C].
- H+ [extracellular space] + Hypoxanthine [extracellular space] <=> H+ [cytoplasm] + Hypoxanthine [cytoplasm]. Hypoxanthine reversible transport via proton symport, no gene assigned.
- Isoamyl acetate [cytoplasm] => Isoamyl acetate [extracellular space]. Isoamyl acetate transport  extracellular, no gene assigned.
- Isoamyl alcohol [cytoplasm] <=> Isoamyl alcohol [extracellular space]. Isoamyl alcohol transport  extracellular, no gene assigned.
- Isobutyl acetate [cytoplasm] => Isobutyl acetate [extracellular space]. Isobutyl acetate transport  extracellular, no gene assigned.
- Isobutyl alcohol [cytoplasm] <=> Isobutyl alcohol [extracellular space]. Isobutyl alcohol transport  extracellular, no gene assigned.
- Indole 3 acetaldehyde [cytoplasm] <=> Indole 3 acetaldehyde [extracellular space]. Indoleacetaldehyde transport  extracellular, no gene assigned.
- H+ [extracellular space] + L-Isoleucine [extracellular space] <=> H+ [cytoplasm] + L-Isoleucine [cytoplasm]. L isoleucine reversible transport via proton symport, encoded by TAT1 [YBR069C] or GAP1 [YKR039W] or AGP1 [YCL025C] or BAP2 [YBR068C] or BAP3 [YDR046C].
- Indole 3 ethanol [cytoplasm] <=> Indole 3 ethanol [extracellular space]. Tryptophol transport  extracellular, no gene assigned.
- H+ [extracellular space] + Myo-Inositol [extracellular space] => H+ [cytoplasm] + Myo-Inositol [cytoplasm]. Inositol transport in via proton symport, encoded by ITR1 [YDR497C] or ITR2 [YOL103W].
- H+ [extracellular space] + Inosine [extracellular space] => H+ [cytoplasm] + Inosine [cytoplasm]. Inosine transport in via proton symport, no gene assigned.
- H+ [extracellular space] + Potassium [extracellular space] <=> H+ [cytoplasm] + Potassium [cytoplasm]. Potassium reversible transport  via proton symport, no gene assigned.
- Lanosterol [extracellular space] <=> Lanosterol [cytoplasm]. Lanosterol reversible transport, encoded by AUS1 [YOR011W] or PDR11 [YIL013C].
- H+ [extracellular space] + L-Leucine [extracellular space] <=> H+ [cytoplasm] + L-Leucine [cytoplasm]. L leucine reversible transport via proton symport, encoded by TAT1 [YBR069C] or GAP1 [YKR039W] or AGP1 [YCL025C] or BAP2 [YBR068C] or BAP3 [YDR046C] or GNP1 [YDR508C].
- H+ [extracellular space] + L-Lysine [extracellular space] <=> H+ [cytoplasm] + L-Lysine [cytoplasm]. L lysine reversible transport via proton symport, encoded by LYP1 [YNL268W] or GAP1 [YKR039W].
- H+ [extracellular space] + L-Lactate [extracellular space] <=> H+ [cytoplasm] + L-Lactate [cytoplasm]. L lactate reversible transport via proton symport, encoded by JEN1 [YKL217W].
- H+ [extracellular space] + Maltose [extracellular space] => H+ [cytoplasm] + Maltose [cytoplasm]. Maltose transport in via proton symport, encoded by MAL11 [YGR289C] or MAL31 [YBR298C] or MPH2 [YDL247W] or MPH3 [YJR160C].
- H+ [extracellular space] + L-Malate [extracellular space] <=> H+ [cytoplasm] + L-Malate [cytoplasm]. L malate reversible transport via proton symport, no gene assigned.
- 2-Oxoglutarate [cytoplasm] + L-Malate [extracellular space] <=> 2-Oxoglutarate [extracellular space] + L-Malate [cytoplasm]. Alpha ketoglutaratemalate transporter, no gene assigned.
- 2-Oxoglutarate [extracellular space] + H+ [extracellular space] <=> 2-Oxoglutarate [cytoplasm] + H+ [cytoplasm]. 2 oxoglutarate reversible transport via symport, no gene assigned.
- H+ [extracellular space] + D-Mannose [extracellular space] => H+ [cytoplasm] + D-Mannose [cytoplasm]. D mannose transport in via proton symport, encoded by HXT1 [YHR094C] or HXT10 [YFL011W] or HXT11 [YOL156W] or HXT13 [YEL069C] or HXT15 [YDL245C] or HXT16 [YJR158W] or HXT17 [YNR072W] or HXT2 [YMR011W] or HXT3 [YDR345C] or HXT4 [YHR092C] or HXT5 [YHR096C] or HXT6 [YDR343C] or HXT7 [YDR342C] or HXT8 [YJL214W] or HXT9 [YJL219W].
- H+ [extracellular space] + Melibiose [extracellular space] => H+ [cytoplasm] + Melibiose [cytoplasm]. Melibiose transport in via symport, no gene assigned.
- H+ [extracellular space] + L-Methionine [extracellular space] <=> H+ [cytoplasm] + L-Methionine [cytoplasm]. L methionine reversible transport via proton symport, encoded by GAP1 [YKR039W] or AGP1 [YCL025C] or GNP1 [YDR508C] or BAP2 [YBR068C] or BAP3 [YDR046C] or MUP1 [YGR055W] or MUP3 [YHL036W].
- H+ [extracellular space] + S-Methyl-L-methionine [extracellular space] => H+ [cytoplasm] + S-Methyl-L-methionine [cytoplasm]. S methylmethionine permease, encoded by MMP1 [YLL061W].
- Nicotinate [extracellular space] <=> Nicotinate [cytoplasm]. Nicotinic acid transport, encoded by TNA1 [YGR260W].
- NADP+ [cytoplasm] <=> NADP+ [extracellular space]. NADP transporter, no gene assigned.
- H+ [extracellular space] + Sodium [cytoplasm] <=> H+ [cytoplasm] + Sodium [extracellular space]. Sodium proton antiporter  HNA is 11, encoded by NHA1 [YLR138W].
- N N bisformyl dityrosine [cytoplasm] => N N bisformyl dityrosine [extracellular space]. N N bisformyl dityrosine transport  extracellular, encoded by DTR1 [YBR180W].
- Ammonium [extracellular space] <=> Ammonium [cytoplasm]. Ammonia reversible transport, encoded by MEP1 [YGR121C] or MEP2 [YNL142W] or MEP3 [YPR138C].
- Ammonium [cytoplasm] => Ammonium [extracellular space]. Ammonia transport  efflux  cytosol to extracellular, encoded by ATO3 [YDR384C].
- H+ [extracellular space] + NMN [extracellular space] => H+ [cytoplasm] + NMN [cytoplasm]. Nmntp, no gene assigned.
- O2 [extracellular space] <=> O2 [cytoplasm]. O2 transport  diffusion, no gene assigned.
- Oxaloacetate [cytoplasm] <=> Oxaloacetate [extracellular space]. Oxaloacetate transport (EC 5.3.2.2), no gene assigned.
- Octadecanoate (n-C18:0) [extracellular space] => Octadecanoate (n-C18:0) [cytoplasm]. Octadecanoate  n C180  transport in via uniport, no gene assigned.
- Octadecenoate (n-C18:1) [extracellular space] => Octadecenoate (n-C18:1) [cytoplasm]. Octadecenoate  n C181  transport in via uniport, no gene assigned.
- Octadecadienoate n C182 [extracellular space] => Octadecadienoate n C182 [cytoplasm]. Octadecynoate  n C182  transport in via uniport, no gene assigned.
- H+ [extracellular space] + Ornithine [extracellular space] <=> H+ [cytoplasm] + Ornithine [cytoplasm]. Orntithine reversible transport in via proton symport, encoded by GAP1 [YKR039W] or CAN1 [YEL063C].
- Phenylacetaldehyde [cytoplasm] <=> Phenylacetaldehyde [extracellular space]. Phenylacetaldehyde transport  extracellular, no gene assigned.
- Adenosine 3',5'-bisphosphate [extracellular space] <=> Adenosine 3',5'-bisphosphate [cytoplasm]. PAP reversible uniport, no gene assigned.
- H+ [extracellular space] + Peptide [extracellular space] => H+ [cytoplasm] + Peptide [cytoplasm]. Peptide transport in via proton symport, encoded by PTR2 [YKR093W].
- Phenethyl acetate [cytoplasm] => Phenethyl acetate [extracellular space]. Phenethyl acetate transport  extracellular, no gene assigned.
- H+ [extracellular space] + L-Phenylalanine [extracellular space] <=> H+ [cytoplasm] + L-Phenylalanine [cytoplasm]. L phenylalanine reversible transport via proton symport, encoded by GAP1 [YKR039W] or AGP1 [YCL025C] or TAT2 [YOL020W] or BAP2 [YBR068C] or BAP3 [YDR046C].
- H+ [extracellular space] + Phosphate [extracellular space] <=> H+ [cytoplasm] + Phosphate [cytoplasm]. Phosphate reversible transport via symport, encoded by PHO84 [YML123C] or PHO87 [YCR037C] or PHO89 [YBR296C] or PHO90 [YJL198W] or PHO91 [YNR013C].
- H+ [extracellular space] + (R)-Pantothenate [extracellular space] <=> H+ [cytoplasm] + (R)-Pantothenate [cytoplasm]. Pantothenate reversible transport via proton symport, encoded by FEN2 [YCR028C].
- H+ [extracellular space] + L-Proline [extracellular space] <=> H+ [cytoplasm] + L-Proline [cytoplasm]. L proline reversible transport via proton symport, encoded by GAP1 [YKR039W] or PUT4 [YOR348C].
- H+ [extracellular space] + Riboflavin [extracellular space] => H+ [cytoplasm] + Riboflavin [cytoplasm]. Riboflavin transport in via proton symport, no gene assigned.
- H+ [extracellular space] + D-Ribose [extracellular space] => H+ [cytoplasm] + D-Ribose [cytoplasm]. Ribose transport in via proton symporter, no gene assigned.
- D-Sorbitol [extracellular space] <=> D-Sorbitol [cytoplasm]. D sorbitol transport via passive diffusion, no gene assigned.
- L Sorbitol [extracellular space] <=> L Sorbitol [cytoplasm]. L sorbitol transport via passive diffusion, no gene assigned.
- H+ [extracellular space] + L-Serine [extracellular space] <=> H+ [cytoplasm] + L-Serine [cytoplasm]. L serine reversible transport via proton symport, encoded by AGP3 [YFL055W] or AGP1 [YCL025C] or GNP1 [YDR508C] or GAP1 [YKR039W] or DIP5 [YPL265W].
- Sulfite [cytoplasm] => Sulfite [extracellular space]. Sulfite transport  efflux  cytosol to extracellular, encoded by SSU1 [YPL092W].
- Sulfate [extracellular space] => Sulfate [cytoplasm]. Sulfate irreversible uniport, encoded by SUL1 [YBR294W] or SUL2 [YLR092W] or VSB1 [YGR125W].
- H+ [cytoplasm] + Spermine [extracellular space] => H+ [extracellular space] + Spermine [cytoplasm]. Spermine transport via proton antiport irreversible, encoded by TPO1 [YLL028W] or TPO3 [YPR156C] or TPO4 [YOR273C] or TPO2 [YGR138C].
- L Sorbose [extracellular space] <=> L Sorbose [cytoplasm]. L sorbose reversible transport, no gene assigned.
- H+ [extracellular space] + Succinate [extracellular space] <=> H+ [cytoplasm] + Succinate [cytoplasm]. Succinate transport via proton symport, no gene assigned.
- H+ [extracellular space] + Sucrose [extracellular space] => H+ [cytoplasm] + Sucrose [cytoplasm]. Sucrose transport in via proton symport, no gene assigned.
- Taurine [cytoplasm] <=> Taurine [extracellular space]. Taurine transport, no gene assigned.
- H+ [extracellular space] + Thymidine [extracellular space] => H+ [cytoplasm] + Thymidine [cytoplasm]. Thymidine transport in via proton symport, no gene assigned.
- H+ [extracellular space] + Thiamin [extracellular space] => H+ [cytoplasm] + Thiamin [cytoplasm]. Thiamine transport in via proton symport, encoded by THI7 [YLR237W] or NRT1 [YOR071C] or THI72 [YOR192C].
- H+ [extracellular space] + L-Threonine [extracellular space] <=> H+ [cytoplasm] + L-Threonine [cytoplasm]. L threonine reversible transport via proton symport, encoded by GAP1 [YKR039W] or TAT1 [YBR069C] or AGP1 [YCL025C] or GNP1 [YDR508C].
- H+ [extracellular space] + Thymine [cytoplasm] <=> H+ [cytoplasm] + Thymine [extracellular space]. Thymine reversible transport via proton antiport, no gene assigned.
- H+ [extracellular space] + Trehalose [extracellular space] => H+ [cytoplasm] + Trehalose [cytoplasm]. Trehalose transport in via proton symporter, no gene assigned.
- H+ [extracellular space] + L-Tryptophan [extracellular space] <=> H+ [cytoplasm] + L-Tryptophan [cytoplasm]. L tryptophan reversible transport via proton symport, encoded by TAT1 [YBR069C] or GAP1 [YKR039W] or TAT2 [YOL020W] or BAP2 [YBR068C] or BAP3 [YDR046C].
- Tetradecanoate (n-C14:0) [extracellular space] <=> Tetradecanoate (n-C14:0) [cytoplasm]. Fatty acid transport, no gene assigned.
- H+ [extracellular space] + L-Tyrosine [extracellular space] <=> H+ [cytoplasm] + L-Tyrosine [cytoplasm]. L tyrosine reversible transport via proton symport, encoded by TAT1 [YBR069C] or GAP1 [YKR039W] or AGP1 [YCL025C] or BAP2 [YBR068C] or TAT2 [YOL020W] or BAP3 [YDR046C] or AGP1 [YCL025C].
- H+ [extracellular space] + Uracil [extracellular space] => H+ [cytoplasm] + Uracil [cytoplasm]. Uracil transport in via proton symport, encoded by FUR4 [YBR021W].
- 2 H+ [extracellular space] + Urea [extracellular space] <=> 2 H+ [cytoplasm] + Urea [cytoplasm]. Urea reversible transport via proton symport  2 H, encoded by DUR3 [YHL016C].
- H+ [extracellular space] + Uridine [extracellular space] => H+ [cytoplasm] + Uridine [cytoplasm]. Uridine transport in via proton symport, encoded by FUI1 [YBL042C] or FUN26 [YAL022C].
- H+ [extracellular space] + L-Valine [extracellular space] <=> H+ [cytoplasm] + L-Valine [cytoplasm]. L valine reversible transport via proton symport, encoded by GAP1 [YKR039W] or AGP1 [YCL025C] or BAP3 [YDR046C] or TAT1 [YBR069C] or BAP2 [YBR068C].
- Xanthine [extracellular space] <=> Xanthine [cytoplasm]. Xanthine reversible transport, no gene assigned.
- H+ [extracellular space] + Xanthosine [extracellular space] => H+ [cytoplasm] + Xanthosine [cytoplasm]. Xanthosine transport in via proton symport, no gene assigned.
- Xylitol [extracellular space] <=> Xylitol [cytoplasm]. Xylitol transport via passive diffusion, no gene assigned.
- D-Xylose [extracellular space] <=> D-Xylose [cytoplasm]. D xylose reversible transport, no gene assigned.
- Zymosterol [extracellular space] <=> Zymosterol [cytoplasm]. Zymosterol reversible transport, encoded by PDR11 [YIL013C] or AUS1 [YOR011W].
- Glycerol [cytoplasm] <=> Glycerol [extracellular space]. Glycerol transport via channel, encoded by FPS1 [YLL043W].
- Glycerol [extracellular space] + H+ [extracellular space] => Glycerol [cytoplasm] + H+ [cytoplasm]. Glycerol transport via symport, encoded by GUP1 [YGL084C] or GUP2 [YPL189W].
- H+ [cytoplasm] + Putrescine [extracellular space] => H+ [extracellular space] + Putrescine [cytoplasm]. Putrescine transport in via proton antiport  irreversible, encoded by TPO4 [YOR273C] or TPO1 [YLL028W].
- Putrescine [cytoplasm] => Putrescine [extracellular space]. Putrescine excretion  cytosol to extracellular, encoded by TPO5 [YKL174C].
- Pyruvate [cytoplasm] => Pyruvate [extracellular space]. Pyruvate exchange  diffusion, no gene assigned.
- H+ [extracellular space] + Pyruvate [extracellular space] => H+ [cytoplasm] + Pyruvate [cytoplasm]. Pyruvate transport in via proton symport, encoded by JEN1 [YKL217W].
- H+ [cytoplasm] + Spermidine [extracellular space] => H+ [extracellular space] + Spermidine [cytoplasm]. Spermidine transport in via proton antiport, encoded by TPO4 [YOR273C] or TPO1 [YLL028W].
- Spermidine [cytoplasm] => Spermidine [extracellular space]. Spermidine excretion  cytosol to extracellular, encoded by TPO5 [YKL174C].

Genes: UGA4, BIO5, PUT4, BPH1, ADY2, FCY2, FCY21, FCY22, TPN1, FUN26, GAP1, DIP5, AGP1, TAT2, DAL4, DAL5, SAM3, CAN1, ALP1, GNP1, AGP3, PMP1, PMP2, PMA1, PMA2, VHT1, HNM1, AGP2, BAP2, BAP3, TAT1, JEN1, AUS1, PDR11, FET4, HXT1, HXT10, HXT11, HXT13, HXT15, HXT16, HXT17, HXT2, HXT3, HXT4, HXT5, HXT6, HXT7, HXT8, HXT9, GIT1, GAL2, HXT14, STL1, FPS1, GUP1, GUP2, OPT1, AQY1, AQY2, HIP1, ITR1, ITR2, LYP1, MAL11, MAL31, MPH2, MPH3, MUP1, MUP3, MMP1, TNA1, NHA1, DTR1, MEP1, MEP2, MEP3, ATO3, PTR2, PHO84, PHO87, PHO89, PHO90, PHO91, FEN2, TPO4, TPO1, TPO5, SSU1, SUL1, SUL2, VSB1, TPO3, TPO2, THI7, NRT1, THI72, FUR4, DUR3, FUI1

Subsystem: Transport, Extracellular